A KEGG organism pathway
Organism: Helicobacter pylori Lithuania75 (Prokaryotes > Bacteria > Campylobacterota > Helicobacter)
Genes are placed on KEGG's reference pathway by orthology. The organism may not use every step.

Reactions:
Acetyl-CoA => Acetoacetyl-CoA. 2 Acetyl-CoA <=> CoA + Acetoacetyl-CoA (R00238, EC 2.3.1.9). Catalysed by acetyl-CoA C-acetyltransferase: HPLT_03445.
Glycolate + Oxygen <=> Glyoxylate + Hydrogen peroxide (R00475, EC 1.1.3.15). Catalysed by glycolate dehydrogenase FAD-linked subunit: HPLT_02515.
Hydrogen peroxide => Oxygen. 2 Hydrogen peroxide <=> Oxygen + 2 H2O (R00009, EC 1.11.1.6). Catalysed by catalase: HPLT_02390, HPLT_04430.
Glycine => L-Serine. 5,10-Methylenetetrahydrofolate + Glycine + H2O <=> Tetrahydrofolate + L-Serine (R00945, EC 2.1.2.1). Catalysed by glycine hydroxymethyltransferase: HPLT_00960.
Acetyl-CoA + Oxaloacetate <=> Citrate. Citrate + CoA <=> Acetyl-CoA + H2O + Oxaloacetate (R00351, EC 2.3.3.1). Catalysed by citrate synthase: gltA (HPLT_00130).
Citrate <=> cis-Aconitate. Citrate <=> cis-Aconitate + H2O (R01325, EC 4.2.1.3). Catalysed by aconitate hydratase 2 / 2-methylisocitrate dehydratase: HPLT_03930.
cis-Aconitate <=> Isocitrate. Isocitrate <=> cis-Aconitate + H2O (R01900, EC 4.2.1.3). Catalysed by aconitate hydratase 2 / 2-methylisocitrate dehydratase: HPLT_03930.
Glycolate => Glyoxylate. Glycolate + Acceptor <=> Glyoxylate + Reduced acceptor (R00476, EC 1.1.99.14). Catalysed by glycolate dehydrogenase FAD-linked subunit: HPLT_02515.
L-Glutamate => L-Glutamine. ATP + L-Glutamate + Ammonia <=> ADP + Orthophosphate + L-Glutamine (R00253, EC 6.3.1.2). Catalysed by glutamine synthetase: HPLT_02535.
Acetate => Acetyl-CoA. ATP + Acetate + CoA <=> AMP + Diphosphate + Acetyl-CoA (R00235, EC 6.2.1.1). Catalysed by acetyl-CoA synthetase: HPLT_02075.
4-Hydroxy-2-oxoglutarate <=> Pyruvate + Glyoxylate (R00470, EC 4.1.3.42). Catalysed by 2-dehydro-3-deoxyphosphogluconate aldolase / (4S)-4-hydroxy-2-oxoglutarate aldolase: HPLT_05440.
N-Formylderivatives => Formate. Formamide + H2O <=> Formate + Ammonia (R00524, EC 3.5.1.49). Catalysed by formamidase: amiF (HPLT_06195).
N-Formylderivatives => Formate. 10-Formyltetrahydrofolate + H2O <=> Formate + Tetrahydrofolate (R00944, EC 3.5.1.10). Catalysed by formyltetrahydrofolate deformylase: HPLT_07095.

The pathway described above: Glyoxylate and dicarboxylate metabolism - Helicobacter pylori Lithuania75
KEGG pathway hph00630
Class: Metabolism > Carbohydrate metabolism
